Hyphomicrobium-nitrativorans (paromita98/RECONSTRUCTION-OF-GENOME-SCALE-METABOLIC-MODEL): S-adenosyl-L-methionine salvage I
Organism: Hyphomicrobium nitrativorans
4 reactions and 2 genes.

- Homocysteine + 5-Methyltetrahydropteroyltri-L-glutamate => L-Methionine + Tetrahydropteroyltri-L-glutamate in the cytosol. 5-Methyltetrahydropteroyltri-L-glutamate:L-homocysteine S-methyltransferase (EC 2.1.1.14), encoded by NC_022997_1_1961181_1963538. KEGG R04405; MetaNetX MNXR101555.
- H2O + ATP + L-Methionine => H+ + Phosphate + PPi + S-Adenosyl-L-methionine in the cytosol. ATP:L-methionine S-adenosyltransferase (EC 2.5.1.6, 2.4.2.13), encoded by NC_022997_1_1596414_1597613. KEGG R00177; MetaNetX MNXR101407.
- 5-Methyltetrahydropteroyltri-L-glutamate + Selenohomocysteine <=> Tetrahydropteroyltri-L-glutamate + Selenomethionine in the cytosol. 5-methyltetrahydropteroyltri-L-glutamate:L-selenohomocysteine Se-methyltransferase (EC 2.1.1.14), encoded by NC_022997_1_1961181_1963538.
- H2O + ATP + Selenomethionine => H+ + Phosphate + PPi + Se-Adenosylselenomethionine in the cytosol. ATP:L-selenomethione S-adenosyltransferase (EC 2.5.1.6, 2.4.2.13), encoded by NC_022997_1_1596414_1597613. KEGG R04771; MetaNetX MNXR104321.